# De Novo Triacylglycerol Biosynthesis TG(a-25:0/12:0/18:0) (SMP0106966, PW108007)

Organism: Rattus norvegicus
Category: Metabolic

## Summary
A triglyceride (TG, triacylglycerol, TAG, or triacylglyceride) is an ester derived from glycerol and three fatty acids. Triglycerides are the main constituents of body fat in humans and other animals, as well as vegetable fat. They are also present in the blood to enable the bidirectional transference of adipose fat and blood glucose from the liver, and are a major component of human skin oils (Wikipedia). De novo biosynthesis of triglycerides is also known as the phosphatidic acid pathway, and it is mainly associated with the liver and adipose tissue. All membrane-localized enzymes are coloured dark green in the image. First, dihydroxyacetone phosphate (or glycerone phosphate) from glycolysis is used by the cytosolic enzyme glycerol-3-phosphate dehydrogenase [NAD(+)] to synthesize sn-glycerol 3-phosphate. Second, the mitochondrial outer membrane enzyme glycerol-3-phosphate acyltransferase esterifies an acyl-group to the sn-1 position of sn-glycerol 3-phosphate to form 1-acyl-sn-glycerol 3-phosphate (lysophosphatidic acid or LPA). The next three steps are localized to the endoplasmic reticulum membrane. The enzyme 1-acyl-sn-glycerol-3-phosphate acyltransferase converts LPA into phosphatidic acid (1,2-diacyl-sn-glycerol 3-phosphate) by esterifying an acyl-group to the sn-2 position of the glycerol backbone. Next, magnesium-dependent phosphatidate phosphatase catalyzes the conversion of phosphatidic acid into diacylglycerol. Last, the enzyme diacylglycerol O-acyltransferase synthesizes triacylglycerol from diacylglycerol and a fatty acyl-CoA.

## Proteins
Glycerol-3-phosphate dehydrogenase [NAD(+)] (Gpd1l, D3ZAP9); Glycerol-3-phosphate acyltransferase 2, mitochondrial (Gpat2, D3ZI76); 1-acylglycerol-3-phosphate O-acyltransferase 1; Lipin 2; Diacylglycerol O-acyltransferase 1 (Dgat1, Q9ERM3)

## Metabolites
Anteisopentacosanoyl-CoA; Coenzyme A; DG(a-25:0/12:0/0:0); Dihydroxyacetone phosphate; Glycerol 3-phosphate; Hydrogen Ion; LPA(a-25:0/0:0); Lauroyl-CoA; NAD; NADH; PA(a-25:0/12:0); Phosphate; Stearoyl-CoA; TG(a-25:0/12:0/18:0); Water

## Reactions and transport
1. NADH + Dihydroxyacetone phosphate + Hydrogen Ion => NAD + Glycerol 3-phosphate; catalyst: Glycerol-3-phosphate dehydrogenase [NAD(+)], cytoplasmic (Gpd1l)
2. Anteisopentacosanoyl-CoA + Glycerol 3-phosphate => Coenzyme A + LPA(a-25:0/0:0); catalyst: Glycerol-3-phosphate acyltransferase 2, mitochondrial (Gpat2)
3. Transport: LPA(a-25:0/0:0) [Mitochondrial Outer Membrane] => LPA(a-25:0/0:0) [Endoplasmic Reticulum Membrane]
4. LPA(a-25:0/0:0) + Lauroyl-CoA => Coenzyme A + PA(a-25:0/12:0); catalyst: 1-acylglycerol-3-phosphate O-acyltransferase 1
5. Water + PA(a-25:0/12:0) => Phosphate + DG(a-25:0/12:0/0:0); catalyst: Lipin 2
6. Stearoyl-CoA + DG(a-25:0/12:0/0:0) => Coenzyme A + TG(a-25:0/12:0/18:0); catalyst: Diacylglycerol O-acyltransferase (Dgat1)

## Linked pathways
Glycolysis via Dihydroxyacetone phosphate